One subsystem of mmc1iAF (jimkell/mostSandbox), a genome-scale metabolic model of an organism or community that the file does not name: 275 reactions and 40 genes (part 2 of 2).

- ATP_C10H13N5O13P3 + CoA_C21H33N7O16P3S + H+_H + fa1_C14H27O2 => Pyrophosphate_H2O7P2 + AMP_C10H13N5O7P + fa1coa_C35H59N7O17P3S in the cytosol. FACOAL140(ISO) (EC 6.2.1.3), encoded by (MUY_01150) or (MUY_03141) or (MUY_02182) or (MUY_00273).
- sn Glycerol 3 phosphate + fa1coa_C35H59N7O17P3S => CoA_C21H33N7O16P3S + 1 isotetradecanoyl sn glycerol 3 phosphate in the cytosol. isotetradecanoyl-glycerol-3-phosphate O-acyltransferase (EC 2.3.1.15), encoded by MUY_01820 and MUY_02089.
- fa1coa_C35H59N7O17P3S + 1 isotetradecanoyl sn glycerol 3 phosphate => CoA_C21H33N7O16P3S + 1,2 diisotetradecanoyl sn glycerol 3 phosphate in the cytosol. isotetradecanoyl-1-acylglycerol-3-phosphate O-acyltransferase (EC 2.3.1.51), encoded by MUY_01054.
- CTP_C9H13N3O14P3 + 1,2 diisotetradecanoyl sn glycerol 3 phosphate <=> Pyrophosphate_H2O7P2 + CDP 1,2 diisotetradecanoylglycerol in the cytosol. isotetradecanoyl-phosphatidate cytidylyltransferase (EC 2.7.7.41), encoded by MUY_01886.
- L Serine + CDP 1,2 diisotetradecanoylglycerol => CMP_C9H13N3O8P + H+_H + Diisotetradecanoylphosphatidylserine_C34H64NO10P in the cytosol. isotetradecanoyl-CDPdiacylglycerol-serine O-phosphatidyltransferase (EC 2.7.8.8), encoded by MUY_03464.
- H+_H + Butyryl [acp] + Malonyl [acyl carrier protein] => CO2_CO2 + 3 Oxohexanoyl [acp] + Acyl carrier protein in the cytosol. butyryl-[acyl-carrier protein]:malonyl-[acyl-carrier-protein] (EC 2.3.1.41), encoded by (MUY_01279 and MUY_01280) or (MUY_01142 and MUY_01280).
- NADP+_C21H26N7O17P3 + (R) 3 Hydroxyhexanoyl [acp] <=> NADPH_C21H27N7O17P3 + H+_H + 3 Oxohexanoyl [acp] in the cytosol. (3R)-3-Hydroxyhexanoyl-[acyl-carrier-protein]:NADP+ oxidoreductase (EC 1.1.1.100), encoded by MUY_01822.
- NADH_C21H27N7O14P2 + H+_H + 4 methyl trans pent 2 enoyl ACP => NAD+_C21H26N7O14P2 + 4 methyl pentanoyl ACP in the cytosol. 4-methyl-trans-pent-2-enoyl-ACP:NAD+ oxidoreductase (A-specific) (EC 1.3.1.0), encoded by (MUY_01329) or (MUY_03428).
- NAD+_C21H26N7O14P2 + (S) Hydroxydecanoyl CoA <=> NADH_C21H27N7O14P2 + H+_H + 3 Oxodecanoyl CoA in the cytosol. (S)-Hydroxydecanoyl-CoA:NAD+ oxidoreductase (EC 1.1.1.35), encoded by MUY_03592.
- Acetyl CoA + Octanoyl CoA <=> CoA_C21H33N7O16P3S + 3 Oxodecanoyl CoA in the cytosol. Octanoyl-CoA:acetyl-CoA C-acyltransferase (EC 2.3.1.16), encoded by (MUY_03591) or (MUY_04106).
- ATP_C10H13N5O13P3 + CoA_C21H33N7O16P3S + H+_H + fa4_C15H29O2 => Pyrophosphate_H2O7P2 + AMP_C10H13N5O7P + fa4coa_C36H61N7O17P3S in the cytosol. FACOAL150(anteiso) (EC 6.2.1.3), encoded by (MUY_01150) or (MUY_03141) or (MUY_02182) or (MUY_00273).
- sn Glycerol 3 phosphate + fa4coa_C36H61N7O17P3S => CoA_C21H33N7O16P3S + 1 anteisopentadecanoyl sn glycerol 3 phosphate in the cytosol. anteisopentadecanoyl-glycerol-3-phosphate O-acyltransferase (EC 2.3.1.15), encoded by MUY_01820 and MUY_02089.
- fa4coa_C36H61N7O17P3S + 1 anteisopentadecanoyl sn glycerol 3 phosphate => CoA_C21H33N7O16P3S + 1,2 dianteisopentadecanoyl sn glycerol 3 phosphate in the cytosol. anteisopentadecanoyl-1-acylglycerol-3-phosphate O-acyltransferase (EC 2.3.1.51), encoded by MUY_01054.
- H2O_H2O + 1,2 dianteisopentadecanoyl sn glycerol 3 phosphate => Orthophosphate_HO4P + H+_H + 1,2 Dianteisopentadecanoyl sn glycerol in the cytosol. anteisopentadecanoyl-phosphatidic acid phosphatase (EC 3.1.3.4), encoded by MUY_02795.
- ATP_C10H13N5O13P3 + 1,2 Dianteisopentadecanoyl sn glycerol <=> ADP_C10H13N5O10P2 + 1,2 dianteisopentadecanoyl sn glycerol 3 phosphate in the cytosol. anteisopentadecanoyl-Diacylglycerol kinase (EC 2.7.1.107), encoded by MUY_02795.
- CTP_C9H13N3O14P3 + 1,2 dianteisopentadecanoyl sn glycerol 3 phosphate <=> Pyrophosphate_H2O7P2 + CDP 1,2 dianteisopentadecanoylglycerol in the cytosol. anteisopentadecanoyl-phosphatidate cytidylyltransferase (EC 2.7.7.41), encoded by MUY_01886.
- L Serine + CDP 1,2 dianteisopentadecanoylglycerol => CMP_C9H13N3O8P + H+_H + Dianteisopentadecanoylphosphatidylserine_C36H68NO10P in the cytosol. anteisopentadecanoyl-CDPdiacylglycerol-serine O-phosphatidyltransferase (EC 2.7.8.8), encoded by MUY_03464.
- NADH_C21H27N7O14P2 + H+_H + trans Hexadec 2 enoyl CoA => NAD+_C21H26N7O14P2 + Palmitoyl CoA in the cytosol. acyl-CoA dehydrogenase (hexadecanoyl-CoA) (EC 1.3.99.3), encoded by (MUY_04103) or (MUY_03590) or (MUY_00519).
- NAD+_C21H26N7O14P2 + (S) Hydroxyhexanoyl CoA <=> NADH_C21H27N7O14P2 + H+_H + 3 Oxohexanoyl CoA in the cytosol. (S)-Hydroxyhexanoyl-CoA:NAD+ oxidoreductase (EC 1.1.1.35), encoded by MUY_03592.
- Acetyl CoA + Butanoyl CoA <=> CoA_C21H33N7O16P3S + 3 Oxohexanoyl CoA in the cytosol. Acetyl-CoA:acetyl-CoA C-acetyltransferase (EC 2.3.1.9), encoded by (MUY_03591) or (MUY_04106).
- ATP_C10H13N5O13P3 + CoA_C21H33N7O16P3S + H+_H + fa3_C15H29O2 => Pyrophosphate_H2O7P2 + AMP_C10H13N5O7P + fa3coa_C36H61N7O17P3S in the cytosol. FACOAL150(ISO) (EC 6.2.1.3), encoded by (MUY_01150) or (MUY_03141) or (MUY_02182) or (MUY_00273).
- fa3coa_C36H61N7O17P3S + 1 isopentadecanoyl sn glycerol 3 phosphate => CoA_C21H33N7O16P3S + 1,2 diisopentadecanoyl sn glycerol 3 phosphate in the cytosol. isopentadecanoyl-1-acylglycerol-3-phosphate O-acyltransferase (EC 2.3.1.51), encoded by MUY_01054.
- H2O_H2O + 1,2 diisopentadecanoyl sn glycerol 3 phosphate => Orthophosphate_HO4P + H+_H + 1,2 Diisopentadecanoyl sn glycerol in the cytosol. isopentadecanoyl-phosphatidic acid phosphatase (EC 3.1.3.4), encoded by MUY_02795.
- ATP_C10H13N5O13P3 + 1,2 Diisopentadecanoyl sn glycerol <=> ADP_C10H13N5O10P2 + 1,2 diisopentadecanoyl sn glycerol 3 phosphate in the cytosol. isopentadecanoyl-Diacylglycerol kinase (EC 2.7.1.107), encoded by MUY_02795.
- CTP_C9H13N3O14P3 + 1,2 diisopentadecanoyl sn glycerol 3 phosphate <=> Pyrophosphate_H2O7P2 + CDP 1,2 diisopentadecanoylglycerol in the cytosol. isopentadecanoyl-phosphatidate cytidylyltransferase (EC 2.7.7.41), encoded by MUY_01886.
- L Serine + CDP 1,2 diisopentadecanoylglycerol => CMP_C9H13N3O8P + H+_H + Diisopentadecanoylphosphatidylserine_C36H68NO10P in the cytosol. isopentadecanoyl-CDPdiacylglycerol-serine O-phosphatidyltransferase (EC 2.7.8.8), encoded by MUY_03464.
- NADH_C21H27N7O14P2 + H+_H + 8 methyl trans dec 2 enoyl ACP => NAD+_C21H26N7O14P2 + 8 methyl decanoyl ACP in the cytosol. 8-methyl-trans-dec-2-enoyl-ACP:NAD+ oxidoreductase (A-specific) (EC 1.3.1.0), encoded by (MUY_01329) or (MUY_03428).
- L Alanine + H+_H + 6 Carboxyhexanoyl CoA => CoA_C21H33N7O16P3S + CO2_CO2 + 8 Amino 7 oxononanoate in the cytosol. 6-Carboxyhexanoyl-CoA:L-alanine C-carboxyhexanoyltransferase (EC 2.3.1.47), encoded by MUY_00808.
- ATP_C10H13N5O13P3 + CoA_C21H33N7O16P3S + H+_H + fa12_C17H33O2 => Pyrophosphate_H2O7P2 + AMP_C10H13N5O7P + fa12coa_C38H65N7O17P3S in the cytosol. FACOAL170(anteiso) (EC 6.2.1.3), encoded by (MUY_01150) or (MUY_03141) or (MUY_02182) or (MUY_00273).
- fa12coa_C38H65N7O17P3S + 1 anteisoheptadecanoyl sn glycerol 3 phosphate => CoA_C21H33N7O16P3S + 1,2 dianteisoheptadecanoyl sn glycerol 3 phosphate in the cytosol. anteisoheptadecanoyl-1-acylglycerol-3-phosphate O-acyltransferase (EC 2.3.1.51), encoded by MUY_01054.
- CTP_C9H13N3O14P3 + 1,2 dianteisoheptadecanoyl sn glycerol 3 phosphate <=> Pyrophosphate_H2O7P2 + CDP 1,2 dianteisoheptadecanoylglycerol in the cytosol. anteisoheptadecanoyl-phosphatidate cytidylyltransferase (EC 2.7.7.41), encoded by MUY_01886.
- L Serine + CDP 1,2 dianteisoheptadecanoylglycerol => CMP_C9H13N3O8P + H+_H + Dianteisoheptadecanoylphosphatidylserine_C40H76NO10P in the cytosol. anteisoheptadecanoyl-CDPdiacylglycerol-serine O-phosphatidyltransferase (EC 2.7.8.8), encoded by MUY_03464.
- NADPH_C21H27N7O17P3 + H+_H + trans Hexadec 2 enoyl [acp] => NADP+_C21H26N7O17P3 + Hexadecanoyl [acp] in the cytosol. Hexadecanoyl-[acyl-carrier protein:malonyl-CoA (EC 1.3.1.10), encoded by MUY_00933.
- NADP+_C21H26N7O17P3 + (3R) 3 Hydroxybutanoyl [acyl carrier protein] <=> NADPH_C21H27N7O17P3 + H+_H + Acetoacetyl [acp] in the cytosol. (3R)-3-Hydroxybutanoyl-[acyl-carrier protein]:NADP+ oxidoreductase (EC 1.1.1.100), encoded by MUY_01822.
- NADH_C21H27N7O14P2 + H+_H + trans Hex 2 enoyl [acp] => NAD+_C21H26N7O14P2 + Hexanoyl [acp] in the cytosol. Hexanoyl-[acyl-carrier protein]:malonyl-CoA (EC 1.3.1.9), encoded by (MUY_01329) or (MUY_03428).
- NADH_C21H27N7O14P2 + H+_H + 12 methyl trans tetra dec 2 enoyl ACP => NAD+_C21H26N7O14P2 + 12 methyl tetra decanoyl ACP in the cytosol. 12-methyl-trans-tetra-dec-2-enoyl-ACP:NAD+ oxidoreductase (A-specific) (EC 1.3.1.0), encoded by (MUY_01329) or (MUY_03428).
- H+_H + Malonyl [acyl carrier protein] + 12 methyl tetra decanoyl ACP => CO2_CO2 + Acyl carrier protein + 14 methyl 3 oxo hexa decanoyl ACP in the cytosol. 12-methyl-tetra-decanoyl-ACP:malonyl-[acyl-carrier-protein] C-acyltransferase (decarboxylating) (EC 2.3.1.0), encoded by (MUY_01279 and MUY_01280) or (MUY_01142 and MUY_01280).
- NADPH_C21H27N7O17P3 + H+_H + 14 methyl 3 oxo hexa decanoyl ACP <=> NADP+_C21H26N7O17P3 + 14 methyl 3 hydroxy hexa decanoyl ACP in the cytosol. 14-methyl-3-oxo-hexa-decanoyl-ACP:NADP+ oxidoreductase (EC 1.1.1.0), encoded by MUY_01822.
- 14 methyl 3 hydroxy hexa decanoyl ACP <=> H2O_H2O + 14 methyl trans hexa dec 2 enoyl ACP in the cytosol. 14-methyl-3-hydroxy-hexa-decanoyl-ACP hydro-lyase (EC 4.2.1.0), encoded by MUY_04008.
- NADH_C21H27N7O14P2 + H+_H + 14 methyl trans hexa dec 2 enoyl ACP => NAD+_C21H26N7O14P2 + 14 methyl hexa decanoyl ACP in the cytosol. 14-methyl-trans-hexa-dec-2-enoyl-ACP:NAD+ oxidoreductase (A-specific) (EC 1.3.1.0), encoded by (MUY_01329) or (MUY_03428).
- CoA_C21H33N7O16P3S + 14 methyl hexa decanoyl ACP <=> fa12coa_C38H65N7O17P3S + Acyl carrier protein in the cytosol. 14-methyl-hexa-decanoyl-ACP:[acyl-carrier-protein] transferase (EC 2.3.1.0), encoded by MUY_01821.
- CoA_C21H33N7O16P3S + 15 methyl hexa decanoyl ACP <=> fa11coa_C38H65N7O17P3S + Acyl carrier protein in the cytosol. 15-methyl-hexa-decanoyl-ACP:[acyl-carrier-protein] transferase (EC 2.3.1.0), encoded by MUY_01821.
- CoA_C21H33N7O16P3S + Octodecanoyl ACP <=> Stearoyl CoA + Acyl carrier protein in the cytosol. stearyl-ACP:[acyl-carrier-protein] transferase (EC 2.3.1.3), encoded by MUY_01821.
- Stearoyl CoA + 1 octadecanoyl sn glycerol 3 phosphate => CoA_C21H33N7O16P3S + 1,2 dioctadecanoyl sn glycerol 3 phosphate in the cytosol. stearoyl-1-acylglycerol-3-phosphate O-acyltransferase (EC 2.3.1.51), encoded by MUY_01054.
- ATP_C10H13N5O13P3 + CoA_C21H33N7O16P3S + H+_H + Tetradecanoic acid => Pyrophosphate_H2O7P2 + AMP_C10H13N5O7P + Tetradecanoyl CoA in the cytosol. fatty-acid--CoA ligase (tetradecanoate) (EC 6.2.1.3), encoded by (MUY_01150) or (MUY_03141) or (MUY_02182) or (MUY_00273).
- CTP_C9H13N3O14P3 + 1,2 dioctadecanoyl sn glycerol 3 phosphate <=> Pyrophosphate_H2O7P2 + CDP 1,2 dioctadecanoylglycerol in the cytosol. CDP-diacylglycerol synthetase (n-C18:0) (EC 2.7.7.41), encoded by MUY_01886.
- L Serine + CDP 1,2 dioctadecanoylglycerol => CMP_C9H13N3O8P + H+_H + phosphatidylserine dioctadecanoyl in the cytosol. Phosphatidylserine syntase (n-C18:0) (EC 2.7.8.8), encoded by MUY_03464.
- NADPH_C21H27N7O17P3 + H+_H + trans Octodec 2 enoyl ACP => NADP+_C21H26N7O17P3 + Octodecanoyl ACP in the cytosol. Octodecanoyl-ACP:NADP+ oxidoreductase (A-specific) (EC 1.3.1.0), encoded by MUY_00933.
- NADP+_C21H26N7O17P3 + (3R) 3 Hydroxydecanoyl [acyl carrier protein] <=> NADPH_C21H27N7O17P3 + H+_H + 3 Oxodecanoyl [acp] in the cytosol. (3R)-3-Hydroxydecanoyl-[acyl-carrier-protein]:NADP+ oxidoreductase (EC 1.1.1.100), encoded by MUY_01822.
- NADH_C21H27N7O14P2 + H+_H + trans Octodec 2 enoyl ACP => NAD+_C21H26N7O14P2 + Octodecanoyl ACP in the cytosol. trans-Octodec-2-enoyl-ACP:NAD+ oxidoreductase (A-specific) (EC 1.3.1.0), encoded by (MUY_01329) or (MUY_03428).
- H+_H + Malonyl [acyl carrier protein] + 12 methyl tridecanoyl ACP => CO2_CO2 + Acyl carrier protein + 14 methyl 3 oxo pentadecanoyl ACP in the cytosol. 12-methyl-tridecanoyl-ACP:malonyl-[acyl-carrier-protein] C-acyltransferase (decarboxylating) (EC 2.3.1.0), encoded by (MUY_01279 and MUY_01280) or (MUY_01142 and MUY_01280).
- NADH_C21H27N7O14P2 + H+_H + But 2 enoyl [acyl carrier protein] => NAD+_C21H26N7O14P2 + Butyryl [acp] in the cytosol. Butyryl-[acyl-carrier protein]:malonyl-CoA (EC 1.3.1.9), encoded by (MUY_01329) or (MUY_03428).
- NADPH_C21H27N7O17P3 + H+_H + 6 methyl trans hept 2 enoyl ACP => NADP+_C21H26N7O17P3 + 6 methyl heptanoyl ACP in the cytosol. 6-methyl-trans-hept-2-enoyl-ACP:NADP+ oxidoreductase (A-specific) (EC 1.3.1.0), encoded by MUY_00933.
- NADP+_C21H26N7O17P3 + (S) 3 Hydroxybutanoyl CoA <=> NADPH_C21H27N7O17P3 + H+_H + Acetoacetyl CoA in the cytosol. (S)-3-Hydroxybutanoyl-CoA:NADP+ oxidoreductase (EC 1.1.1.157), encoded by MUY_04105.
- NADPH_C21H27N7O17P3 + H+_H + trans Oct 2 enoyl [acp] => NADP+_C21H26N7O17P3 + Octanoyl [acp] in the cytosol. Octanoyl-[acyl-carrier protein]:malonyl-CoA (EC 1.3.1.10), encoded by MUY_00933.
- NADPH_C21H27N7O17P3 + H+_H + 15 methyl 3 oxo hexa decanoyl ACP <=> NADP+_C21H26N7O17P3 + 15 methyl 3 hydroxy hexa decanoyl ACP in the cytosol. 15-methyl-3-oxo-hexa-decanoyl-ACP:NADP+ oxidoreductase (EC 1.1.1.0), encoded by MUY_01822.
- 15 methyl 3 hydroxy hexa decanoyl ACP <=> H2O_H2O + 15 methyl trans hexa dec 2 enoyl ACP in the cytosol. 15-methyl-3-hydroxy-hexa-decanoyl-ACP hydro-lyase (EC 4.2.1.0), encoded by MUY_04008.
- NADH_C21H27N7O14P2 + H+_H + 15 methyl trans hexa dec 2 enoyl ACP => NAD+_C21H26N7O14P2 + 15 methyl hexa decanoyl ACP in the cytosol. 15-methyl-trans-hexa-dec-2-enoyl-ACP:NAD+ oxidoreductase (A-specific) (EC 1.3.1.0), encoded by (MUY_01329) or (MUY_03428).
- NADPH_C21H27N7O17P3 + H+_H + 15 methyl trans hexa dec 2 enoyl ACP => NADP+_C21H26N7O17P3 + 15 methyl hexa decanoyl ACP in the cytosol. 15-methyl-trans-hexa-dec-2-enoyl-ACP:NADP+ oxidoreductase (A-specific) (EC 1.3.1.0), encoded by MUY_00933.
- (R) 3 Hydroxyhexanoyl [acp] <=> H2O_H2O + trans Hex 2 enoyl [acp] in the cytosol. (3R)-3-Hydroxybutanoyl-[acyl-carrier-protein] hydro-lyase (EC 2.3.1.85), encoded by MUY_04008.
- H2O_H2O + 1,2 diisohexadecanoyl sn glycerol 3 phosphate => Orthophosphate_HO4P + H+_H + 1,2 Diisohexadecanoyl sn glycerol in the cytosol. isohexadecanoyl-phosphatidic acid phosphatase (EC 3.1.3.4), encoded by MUY_02795.
- ATP_C10H13N5O13P3 + 1,2 Diisohexadecanoyl sn glycerol <=> ADP_C10H13N5O10P2 + 1,2 diisohexadecanoyl sn glycerol 3 phosphate in the cytosol. isohexadecanoyl-Diacylglycerol kinase (EC 2.7.1.107), encoded by MUY_02795.
- ATP_C10H13N5O13P3 + 1,2 Dianteisoheptadecanoyl sn glycerol <=> ADP_C10H13N5O10P2 + 1,2 dianteisoheptadecanoyl sn glycerol 3 phosphate in the cytosol. anteisoheptadecanoyl-Diacylglycerol kinase (EC 2.7.1.107), encoded by MUY_02795.
- H2O_H2O + 1,2 dianteisoheptadecanoyl sn glycerol 3 phosphate => Orthophosphate_HO4P + H+_H + 1,2 Dianteisoheptadecanoyl sn glycerol in the cytosol. anteisoheptadecanoyl-phosphatidic acid phosphatase (EC 3.1.3.4), encoded by MUY_02795.
- NADH_C21H27N7O14P2 + H+_H + 5 methyl trans hex 2 enoyl ACP => NAD+_C21H26N7O14P2 + 5 methyl hexanoyl ACP in the cytosol. 5-methyl-trans-hex-2-enoyl-ACP:NAD+ oxidoreductase (A-specific) (EC 1.3.1.0), encoded by (MUY_01329) or (MUY_03428).
- NADH_C21H27N7O14P2 + H+_H + trans Tetradec 2 enoyl CoA => NAD+_C21H26N7O14P2 + Tetradecanoyl CoA in the cytosol. acyl-CoA dehydrogenase (tetradecanoyl-CoA) (EC 1.3.99.3), encoded by (MUY_04103) or (MUY_03590) or (MUY_00519).
- sn Glycerol 3 phosphate + Tetradecanoyl CoA => CoA_C21H33N7O16P3S + 1 tetradecanoyl sn glycerol 3 phosphate in the cytosol. myristoyl-glycerol-3-phosphate O-acyltransferase (EC 2.3.1.15), encoded by MUY_01820 and MUY_02089.
- Tetradecanoyl CoA + 1 tetradecanoyl sn glycerol 3 phosphate => CoA_C21H33N7O16P3S + 1,2 ditetradecanoyl sn glycerol 3 phosphate in the cytosol. myristoyl-1-acylglycerol-3-phosphate O-acyltransferase (EC 2.3.1.51), encoded by MUY_01054.
- ATP_C10H13N5O13P3 + CoA_C21H33N7O16P3S + H+_H + Hexadecanoic acid_C16H31O2 => Pyrophosphate_H2O7P2 + AMP_C10H13N5O7P + Palmitoyl CoA in the cytosol. Palmitate:CoA ligase (AMP-forming) (EC 6.2.1.3), encoded by (MUY_01150) or (MUY_03141) or (MUY_00273) or (MUY_02182).
- sn Glycerol 3 phosphate + Palmitoyl CoA => CoA_C21H33N7O16P3S + 1 hexadecanoyl sn glycerol 3 phosphate in the cytosol. palmitoyl-glycerol-3-phosphate O-acyltransferase (EC 2.3.1.15), encoded by MUY_01820 and MUY_02089.
- Palmitoyl CoA + 1 hexadecanoyl sn glycerol 3 phosphate => CoA_C21H33N7O16P3S + 1,2 dihexadecanoyl sn glycerol 3 phosphate in the cytosol. palmitoyl-1-acylglycerol-3-phosphate O-acyltransferase (EC 2.3.1.51), encoded by MUY_01054.
- Acetyl CoA + Decanoyl CoA <=> CoA_C21H33N7O16P3S + 3 Oxododecanoyl CoA in the cytosol. Decanoyl-CoA:acetyl-CoA C-acyltransferase (EC 2.3.1.16), encoded by (MUY_03591) or (MUY_04106).
- ATP_C10H13N5O13P3 + CoA_C21H33N7O16P3S + H+_H + fa6_C16H31O2 => Pyrophosphate_H2O7P2 + AMP_C10H13N5O7P + fa6coa_C37H63N7O17P3S in the cytosol. FACOAL160(ISO) (EC 6.2.1.3), encoded by (MUY_01150) or (MUY_03141) or (MUY_02182) or (MUY_00273).
- fa6coa_C37H63N7O17P3S + 1 isohexadecanoyl sn glycerol 3 phosphate => CoA_C21H33N7O16P3S + 1,2 diisohexadecanoyl sn glycerol 3 phosphate in the cytosol. isohexadecanoyl-1-acylglycerol-3-phosphate O-acyltransferase (EC 2.3.1.51), encoded by MUY_01054.
- ATP_C10H13N5O13P3 + CoA_C21H33N7O16P3S + H+_H + Acetoacetate_C4H5O3 => Pyrophosphate_H2O7P2 + AMP_C10H13N5O7P + Acetoacetyl CoA in the cytosol. Acetoacetate:CoA ligase (AMP-forming) (EC 6.2.1.16), encoded by MUY_02182.
- CTP_C9H13N3O14P3 + 1,2 ditetradecanoyl sn glycerol 3 phosphate <=> Pyrophosphate_H2O7P2 + CDP 1,2 ditetradecanoylglycerol in the cytosol. CDP-diacylglycerol synthetase (n-C14:0) (EC 2.7.7.41), encoded by MUY_01886.
- L Serine + CDP 1,2 ditetradecanoylglycerol => CMP_C9H13N3O8P + H+_H + phosphatidylserine ditetradecanoyl in the cytosol. Phosphatidylserine syntase (n-C14:0) (EC 2.7.8.8), encoded by MUY_03464.
- NADH_C21H27N7O14P2 + H+_H + 10 methyl trans dodec 2 enoyl ACP => NAD+_C21H26N7O14P2 + 10 methyl dodecanoyl ACP in the cytosol. 10-methyl-trans-dodec-2-enoyl-ACP:NAD+ oxidoreductase (A-specific) (EC 1.3.1.0), encoded by (MUY_01329) or (MUY_03428).
- NADPH_C21H27N7O17P3 + H+_H + 11 methyl trans dodec 2 enoyl ACP => NADP+_C21H26N7O17P3 + 11 methyl dodecanoyl ACP in the cytosol. 11-methyl-trans-dodec-2-enoyl-ACP:NADP+ oxidoreductase (A-specific) (EC 1.3.1.0), encoded by MUY_00933.
- NADPH_C21H27N7O17P3 + H+_H + 13 methyl trans tetra dec 2 enoyl ACP => NADP+_C21H26N7O17P3 + 13 methyl tetra decanoyl ACP in the cytosol. 13-methyl-trans-tetra-dec-2-enoyl-ACP:NADP+ oxidoreductase (A-specific) (EC 1.3.1.0), encoded by MUY_00933.
- H+_H + Malonyl [acyl carrier protein] + 13 methyl tetra decanoyl ACP => CO2_CO2 + Acyl carrier protein + 15 methyl 3 oxo hexa decanoyl ACP in the cytosol. 13-methyl-tetra-decanoyl-ACP:malonyl-[acyl-carrier-protein] C-acyltransferase (decarboxylating) (EC 2.3.1.0), encoded by (MUY_01279 and MUY_01280) or (MUY_01142 and MUY_01280).
- NADPH_C21H27N7O17P3 + H+_H + 8 methyl trans non 2 enoyl ACP => NADP+_C21H26N7O17P3 + 8 methyl nonanoyl ACP in the cytosol. 8-methyl-trans-non-2-enoyl-ACP:NADP+ oxidoreductase (A-specific) (EC 1.3.1.0), encoded by MUY_00933.
- NADPH_C21H27N7O17P3 + H+_H + trans Tetradec 2 enoyl [acp] => NADP+_C21H26N7O17P3 + Tetradecanoyl [acp] in the cytosol. Tetradecanoyl-[acyl-carrier protein]:malonyl-CoA (EC 1.3.1.10), encoded by MUY_00933.
- NADH_C21H27N7O14P2 + H+_H + trans Dec 2 enoyl [acp] => NAD+_C21H26N7O14P2 + Decanoyl [acp] in the cytosol. Decanoyl-[acyl-carrier protein]:malonyl-CoA (EC 1.3.1.9), encoded by (MUY_01329) or (MUY_03428).
- NADH_C21H27N7O14P2 + H+_H + 14 methyl trans pentadec 2 enoyl ACP => NAD+_C21H26N7O14P2 + 14 methyl pentadecanoyl ACP in the cytosol. 14-methyl-trans-pentadec-2-enoyl-ACP:NAD+ oxidoreductase (A-specific) (EC 1.3.1.0), encoded by (MUY_01329) or (MUY_03428).
- NADPH_C21H27N7O17P3 + H+_H + trans Dodec 2 enoyl [acp] => NADP+_C21H26N7O17P3 + Dodecanoyl [acyl carrier protein] in the cytosol. Dodecanoyl-[acyl-carrier protein]: malonyl-CoA (EC 1.3.1.10), encoded by MUY_00933.
- H+_H + Dodecanoyl [acyl carrier protein] + Malonyl [acyl carrier protein] => CO2_CO2 + 3 Oxotetradecanoyl [acp] + Acyl carrier protein in the cytosol. dodecanoyl-[acyl-carrier-protein]:malonyl-[acyl-carrier-protein] (EC 2.3.1.41), encoded by (MUY_01279 and MUY_01280) or (MUY_01142 and MUY_01280).
- ATP_C10H13N5O13P3 + CoA_C21H33N7O16P3S + H+_H + hexadecenoate_C16H29O2 => Pyrophosphate_H2O7P2 + AMP_C10H13N5O7P + Hexadecenoyl CoA in the cytosol. fatty-acid--CoA ligase (hexadecenoate), peroxisomal (EC 6.2.1.3), encoded by (MUY_01150) or (MUY_03141) or (MUY_02182) or (MUY_00273).
- CTP_C9H13N3O14P3 + 1,2 dihexadecanoyl sn glycerol 3 phosphate <=> Pyrophosphate_H2O7P2 + CDP 1,2 dihexadecanoylglycerol in the cytosol. CDP-diacylglycerol synthetase (n-C16:0) (EC 2.7.7.41), encoded by MUY_01886.
- L Serine + CDP 1,2 dihexadecanoylglycerol => CMP_C9H13N3O8P + H+_H + phosphatidylserine dihexadecanoyl in the cytosol. Phosphatidylserine syntase (n-C16:0) (EC 2.7.8.8), encoded by MUY_03464.
- NADPH_C21H27N7O17P3 + H+_H + 14 methyl trans hexa dec 2 enoyl ACP => NADP+_C21H26N7O17P3 + 14 methyl hexa decanoyl ACP in the cytosol. 14-methyl-trans-hexa-dec-2-enoyl-ACP:NADP+ oxidoreductase (A-specific) (EC 1.3.1.0), encoded by MUY_00933.
- NADPH_C21H27N7O17P3 + H+_H + 6 methyl trans oct 2 enoyl ACP => NADP+_C21H26N7O17P3 + 6 methyl octanoyl ACP in the cytosol. 6-methyl-trans-oct-2-enoyl-ACP:NADP+ oxidoreductase (A-specific) (EC 1.3.1.0), encoded by MUY_00933.
- NADH_C21H27N7O14P2 + H+_H + trans Dec 2 enoyl CoA => NAD+_C21H26N7O14P2 + Decanoyl CoA in the cytosol. acyl-CoA dehydrogenase (decanoyl-CoA) (EC 1.3.99.3), encoded by (MUY_04103) or (MUY_03590) or (MUY_00519).
- NADH_C21H27N7O14P2 + H+_H + 4 methyl trans hex 2 enoyl ACP => NAD+_C21H26N7O14P2 + 4 methyl hexanoyl ACP in the cytosol. 4-methyl-trans-hex-2-enoyl-ACP:NAD+ oxidoreductase (A-specific) (EC 1.3.1.0), encoded by (MUY_01329) or (MUY_03428).
- NADH_C21H27N7O14P2 + H+_H + trans Hex 2 enoyl CoA => NAD+_C21H26N7O14P2 + Hexanoyl CoA in the cytosol. acyl-CoA dehydrogenase (hexanoyl-CoA) (EC 1.3.99.3), encoded by (MUY_04103) or (MUY_03590) or (MUY_00519).
- NADPH_C21H27N7O17P3 + H+_H + 9 methyl trans dec 2 enoyl ACP => NADP+_C21H26N7O17P3 + 9 methyl decanoyl ACP in the cytosol. 9-methyl-trans-dec-2-enoyl-ACP:NADP+ oxidoreductase (A-specific) (EC 1.3.1.0), encoded by MUY_00933.
- NADH_C21H27N7O14P2 + H+_H + trans Oct 2 enoyl [acp] => NAD+_C21H26N7O14P2 + Octanoyl [acp] in the cytosol. Octanoyl-[acyl-carrier protein]:malonyl-CoA (EC 1.3.1.9), encoded by (MUY_01329) or (MUY_03428).
- H+_H + Octanoyl [acp] + Malonyl [acyl carrier protein] => CO2_CO2 + 3 Oxodecanoyl [acp] + Acyl carrier protein in the cytosol. Octanoyl-[acyl-carrier protein]:malonyl-[acyl-carrier-protein] (EC 2.3.1.41), encoded by (MUY_01279 and MUY_01280) or (MUY_01142 and MUY_01280).
- NADH_C21H27N7O14P2 + H+_H + 12 methyl trans tridec 2 enoyl ACP => NAD+_C21H26N7O14P2 + 12 methyl tridecanoyl ACP in the cytosol. 12-methyl-trans-tridec-2-enoyl-ACP:NAD+ oxidoreductase (A-specific) (EC 1.3.1.0), encoded by (MUY_01329) or (MUY_03428).
- NADPH_C21H27N7O17P3 + H+_H + But 2 enoyl [acyl carrier protein] => NADP+_C21H26N7O17P3 + Butyryl [acp] in the cytosol. Butyryl-[acyl-carrier protein]:malonyl-CoA (EC 1.3.1.10), encoded by MUY_00933.
- CTP_C9H13N3O14P3 + 1,2 diisoheptadecanoyl sn glycerol 3 phosphate <=> Pyrophosphate_H2O7P2 + CDP 1,2 diisoheptadecanoylglycerol in the cytosol. isoheptadecanoyl-phosphatidate cytidylyltransferase (EC 2.7.7.41), encoded by MUY_01886.
- L Serine + CDP 1,2 diisoheptadecanoylglycerol => CMP_C9H13N3O8P + H+_H + Diisoheptadecanoylphosphatidylserine_C40H76NO10P in the cytosol. isoheptadecanoyl-CDPdiacylglycerol-serine O-phosphatidyltransferase (EC 2.7.8.8), encoded by MUY_03464.
- sn Glycerol 3 phosphate + fa6coa_C37H63N7O17P3S => CoA_C21H33N7O16P3S + 1 isohexadecanoyl sn glycerol 3 phosphate in the cytosol. isohexadecanoyl-glycerol-3-phosphate O-acyltransferase (EC 2.3.1.15), encoded by MUY_01820 and MUY_02089.
- H2O_H2O + 1,2 dihexadecanoyl sn glycerol 3 phosphate => Orthophosphate_HO4P + H+_H + 1,2 Diacyl sn glycerol dihexadecanoyl in the cytosol. Phosphatidate phosphatase (n-C16:0) (EC 3.1.3.4), encoded by MUY_02795.
- H2O_H2O + 1,2 ditetradecanoyl sn glycerol 3 phosphate => Orthophosphate_HO4P + H+_H + 1,2 Diacyl sn glycerol ditetradecanoyl in the cytosol. Phosphatidate phosphatase (n-C14:0) (EC 3.1.3.4), encoded by MUY_02795.
- ATP_C10H13N5O13P3 + 1,2 Diacyl sn glycerol ditetradecanoyl <=> ADP_C10H13N5O10P2 + 1,2 ditetradecanoyl sn glycerol 3 phosphate in the cytosol. diacylglycerol kinase (n-C14:0) (EC 2.7.1.107), encoded by MUY_02795.
- (S) 3 Hydroxybutanoyl CoA <=> H2O_H2O + Crotonoyl CoA in the cytosol. (S)-3-Hydroxybutanoyl-CoA hydro-lyase (EC 4.2.1.17), encoded by MUY_03139.
- (S) 3 Hydroxytetradecanoyl CoA <=> H2O_H2O + trans Tetradec 2 enoyl CoA in the cytosol. (S)-3-Hydroxytetradecanoyl-CoA hydro-lyase (EC 4.2.1.17), encoded by MUY_03139.
- (3R) 3 Hydroxytetradecanoyl [acyl carrier protein] <=> H2O_H2O + trans Tetradec 2 enoyl [acp] in the cytosol. (3R)-3-Hydroxypalmitoyl-[acyl-carrier-protein] hydro-lyase (EC 2.3.1.85), encoded by MUY_04008.
- (3R) 3 Hydroxyoctanoyl [acyl carrier protein] <=> H2O_H2O + trans Oct 2 enoyl [acp] in the cytosol. (3R)-3-Hydroxybutanoyl-[acyl-carrier-protein] hydro-lyase (EC 2.3.1.85), encoded by MUY_04008.
- (S) Hydroxyhexanoyl CoA <=> H2O_H2O + trans Hex 2 enoyl CoA in the cytosol. (S)-Hydroxyhexanoyl-CoA hydro-lyase (EC 4.2.1.17), encoded by MUY_03139.
- (S) Hydroxydecanoyl CoA <=> H2O_H2O + trans Dec 2 enoyl CoA in the cytosol. (S)-Hydroxydecanoyl-CoA hydro-lyase (EC 4.2.1.17), encoded by MUY_03139.
- (3R) 3 Hydroxypalmitoyl [acyl carrier protein] <=> H2O_H2O + trans Hexadec 2 enoyl [acp] in the cytosol. (3R)-3-Hydroxypalmitoyl-[acyl-carrier-protein] hydro-lyase (EC 2.3.1.85), encoded by MUY_04008.
- (3R) 3 Hydroxybutanoyl [acyl carrier protein] <=> H2O_H2O + But 2 enoyl [acyl carrier protein] in the cytosol. (3R)-3-Hydroxybutanoyl-[acyl-carrier-protein] hydro-lyase (EC 4.2.1.58), encoded by MUY_04008.
- (S) 3 Hydroxyhexadecanoyl CoA <=> H2O_H2O + trans Hexadec 2 enoyl CoA in the cytosol. (S)-3-Hydroxyhexadecanoyl-CoA hydro-lyase (EC 4.2.1.17), encoded by MUY_03139.
- (S) 3 Hydroxydodecanoyl CoA <=> H2O_H2O + 2 trans Dodecenoyl CoA in the cytosol. (S)-3-Hydroxydodecanoyl-CoA hydro-lyase (EC 4.2.1.17), encoded by MUY_03139.
- (S) Hydroxyoctanoyl CoA <=> H2O_H2O + trans Oct 2 enoyl CoA in the cytosol. (S)-Hydroxyoctanoyl-CoA hydro-lyase (EC 4.2.1.17), encoded by MUY_03139.
- (R) 3 Hydroxydodecanoyl [acp] <=> H2O_H2O + trans Dodec 2 enoyl [acp] in the cytosol. (3R)-3-Hydroxybutanoyl-[acyl-carrier-protein] hydro-lyase (EC 2.3.1.85), encoded by MUY_04008.
- H2O_H2O + 1,2 dioctadecanoyl sn glycerol 3 phosphate => Orthophosphate_HO4P + H+_H + 1,2 Diacyl sn glycerol dioctadecanoyl in the cytosol. Phosphatidate phosphatase (n-C18:0) (EC 3.1.3.4), encoded by MUY_02795.
- sn Glycerol 3 phosphate + Stearoyl CoA => CoA_C21H33N7O16P3S + 1 octadecanoyl sn glycerol 3 phosphate in the cytosol. stearoyl-glycerol-3-phosphate O-acyltransferase (EC 2.3.1.15), encoded by MUY_01820 and MUY_02089.
- sn Glycerol 3 phosphate + fa11coa_C38H65N7O17P3S => CoA_C21H33N7O16P3S + 1 isoheptadecanoyl sn glycerol 3 phosphate in the cytosol. isoheptadecanoyl-glycerol-3-phosphate O-acyltransferase (EC 2.3.1.15), encoded by MUY_01820 and MUY_02089.
- sn Glycerol 3 phosphate + fa12coa_C38H65N7O17P3S => CoA_C21H33N7O16P3S + 1 anteisoheptadecanoyl sn glycerol 3 phosphate in the cytosol. anteisoheptadecanoyl-glycerol-3-phosphate O-acyltransferase (EC 2.3.1.15), encoded by MUY_01820 and MUY_02089.
- sn Glycerol 3 phosphate + fa3coa_C36H61N7O17P3S => CoA_C21H33N7O16P3S + 1 isopentadecanoyl sn glycerol 3 phosphate in the cytosol. isopentadecanoyl-glycerol-3-phosphate O-acyltransferase (EC 2.3.1.15), encoded by MUY_01820 and MUY_02089.
- Acetyl CoA + Carboxybiotin carboxyl carrier protein <=> Malonyl CoA + Holo in the cytosol. Acetyl-CoA:carbon-dioxide ligase (ADP-forming) (EC 6.4.1.2), encoded by MUY_03214 and MUY_03213.
- Isopentenyl diphosphate + trans,trans Farnesyl diphosphate => Pyrophosphate_H2O7P2 + Geranylgeranyl diphosphate in the cytosol. trans,trans-Farnesyl-diphosphate:isopentenyl-diphosphate (EC 2.5.1.29), encoded by MUY_02479 and MUY_02481.
- Isopentenyl diphosphate + Geranylgeranyl diphosphate => Pyrophosphate_H2O7P2 + all trans Pentaprenyl diphosphate in the cytosol. GGTT (EC 2.5.1.81), encoded by MUY_02479 and MUY_02481.
- Isopentenyl diphosphate + all trans Pentaprenyl diphosphate => Pyrophosphate_H2O7P2 + all trans Hexaprenyl diphosphate in the cytosol. PPTT (EC 2.5.1.33), encoded by MUY_02479 and MUY_02481.
- Generic_lipid content_C20H28O => 6.06e-05 phosphatidylethanolamine ditetradecanoyl + 5.57e-05 phosphatidylethanolamine dihexadecanoyl + 5.15e-05 phosphatidylethanolamine dioctadecanoyl + 5.78e-05 Phosphatidylglycerol ditetradecanoyl + 5.33e-05 Phosphatidylglycerol dihexadecanoyl + 4.95e-05 Phosphatidylglycerol dioctadecanoyl + 5.35e-05 Diisoheptadecanoylphosphatidylethanolamine_C39H78NO8P + 5.35e-05 Dianteisoheptadecanoylphosphatidylethanolamine_C39H78NO8P + 6.06e-05 Diisotetradecanoylphosphatidylethanolamine_C33H66NO8P + 5.8e-05 Diisopentadecanoylphosphatidylethanolamine_C35H70NO8P + 5.8e-05 Dianteisopentadecanoylphosphatidylethanolamine_C35H70NO8P + 5.57e-05 Diisohexadecanoylphosphatidylethanolamine_C37H74NO8P + 5.14e-05 Diisoheptadecanoylphosphatidylglycerol_C40H78O10P + 5.14e-05 Dianteisoheptadecanoylphosphatidylglycerol_C40H78O10P + 5.78e-05 Diisotetradecanoylphosphatidylglycerol_C34H66O10P + 5.55e-05 Diisopentadecanoylphosphatidylglycerol_C36H70O10P + 5.55e-05 Dianteisopentadecanoylphosphatidylglycerol_C36H70O10P + 5.33e-05 Diisohexadecanoylphosphatidylglycerol_C38H74O10P + 2.85e-05 Palmitoylcardiolipin_C73H140O17P2 + 3.11e-05 Myristoylcardiolipin_C65H124O17P2 + 2.63e-05 Stearoylcardiolipin_C81H156O17P2 + 2.74e-05 Isoheptadecanoylcardiolipin_C77H148O17P2 + 2.74e-05 Anteisoheptadecanoylcardiolipin_C77H148O17P2 + 2.97e-05 Isopentadecanoylcardiolipin_C69H132O17P2 + 2.97e-05 Anteisopentadecanoylcardiolipin_C69H132O17P2 + 2.85e-05 Isohexadecanoylcardiolipin_C73H140O17P2 in the cytosol. Generic lipid content reaction, no gene assigned.
- 2 Dianteisoheptadecanoylphosphatidylglycerol_C40H78O10P <=> Glycerol_C3H8O3 + Anteisoheptadecanoylcardiolipin_C77H148O17P2 in the cytosol. anteisoheptadecanoyl-cardiolipin synthase, encoded by MUY_04031.
- 2 Diisohexadecanoylphosphatidylglycerol_C38H74O10P <=> Glycerol_C3H8O3 + Isohexadecanoylcardiolipin_C73H140O17P2 in the cytosol. isohexadecanoyl-cardiolipin synthase, encoded by MUY_04031.
- 2 Diisopentadecanoylphosphatidylglycerol_C36H70O10P <=> Glycerol_C3H8O3 + Isopentadecanoylcardiolipin_C69H132O17P2 in the cytosol. isopentadecanoyl-cardiolipin synthase, encoded by MUY_04031.
- 2 Diisotetradecanoylphosphatidylglycerol_C34H66O10P <=> Glycerol_C3H8O3 + Isotetradecanoylcardiolipin_C65H124O17P2 in the cytosol. isotetradecanoyl-cardiolipin synthase, encoded by MUY_04031.
- 2 Phosphatidylglycerol dihexadecanoyl <=> Glycerol_C3H8O3 + Palmitoylcardiolipin_C73H140O17P2 in the cytosol. palmitoyl-cardiolipin synthase, encoded by MUY_04031.
- 2 Diisoheptadecanoylphosphatidylglycerol_C40H78O10P <=> Glycerol_C3H8O3 + Isoheptadecanoylcardiolipin_C77H148O17P2 in the cytosol. isoheptadecanoyl-cardiolipin synthase, encoded by MUY_04031.
- 2 Dianteisopentadecanoylphosphatidylglycerol_C36H70O10P <=> Glycerol_C3H8O3 + Anteisopentadecanoylcardiolipin_C69H132O17P2 in the cytosol. anteisopentadecanoyl-cardiolipin synthase, encoded by MUY_04031.
- 2 Phosphatidylglycerol dioctadecanoyl <=> Glycerol_C3H8O3 + Stearoylcardiolipin_C81H156O17P2 in the cytosol. stearoyl-cardiolipin synthase, encoded by MUY_04031.
- 2 Phosphatidylglycerol ditetradecanoyl <=> Glycerol_C3H8O3 + Myristoylcardiolipin_C65H124O17P2 in the cytosol. myristoyl-cardiolipin synthase, encoded by MUY_04031.

Subsystem: Fatty Acids and Lipids